Gut microbiome atlas model msp_1034: Methane metabolism
Organism: Anaeroglobus geminatus (metagenomic species pangenome msp_1034)
5 reactions.
The model file names no subsystems; reactions are grouped by the subsystem or pathway that their identifiers have in BiGG, VMH, KEGG or MetaCyc, so a group may be only a fragment of its pathway.

1. rxn07849, EC 1.2.99.5
   H2O + Formylmethanofuran ⇌ Formate + Methanofuran  (cytosol)

2. Formate:NADP+ oxidoreductase (rxn00103), EC 1.2.1.43
   NADP + Formate → NADPH + CO2  (cytosol)

3. ATP:D-fructose-6-phosphate 1-phosphotransferase (rxn00545), EC 2.7.1.11
   ATP + D-fructose-6-phosphate → ADP + D-fructose-1,6-bisphosphate  (cytosol)

4. D-Fructose-1,6-bisphosphate 1-phosphohydrolase (rxn00549), EC 3.1.3.11
   H2O + D-fructose-1,6-bisphosphate → Phosphate + H+ + D-fructose-6-phosphate  (cytosol)

5. D-Fructose-1,6-bisphosphate D-glyceraldehyde-3-phosphate-lyase (rxn00786), EC 4.1.2.13
   D-fructose-1,6-bisphosphate ⇌ Glycerone-phosphate + Glyceraldehyde3-phosphate  (cytosol)